Phosphatidylethanolamine Biosynthesis PE(22:0/14:1(9Z)) (SMP0131557, PW133225)

Organism: Mus musculus
Category: Metabolite Pathway / Metabolic
Propagated by homology from PW016508

Reactions among these elements
1. Ethanolamine + Adenosine triphosphate => O-Phosphoethanolamine + Adenosine diphosphate + Hydrogen Ion; enzyme: Choline/ethanolamine kinase (Chka)
2. Cytidine triphosphate + O-Phosphoethanolamine => Pyrophosphate + CDP-ethanolamine; enzyme: Ethanolamine-phosphate cytidylyltransferase (Pcyt2)
3. CDP-ethanolamine + DG(22:0/14:1(9Z)/0:0) => Cytidine monophosphate + PE(22:0/14:1(9Z)); enzyme: Choline/ethanolaminephosphotransferase
4. PC(22:0/14:1(9Z)) + L-Serine => Choline + PS(22:0/14:1(9Z)); enzyme: Phosphatidylserine synthase
5. PS(22:0/14:1(9Z)) => PE(22:0/14:1(9Z)) + Carbon dioxide; enzyme: Phosphatidylserine decarboxylase

Proteins
Ethanolamine-phosphate cytidylyltransferase (Pcyt2, Q922E4)

Metabolites
Adenosine diphosphate; Adenosine triphosphate; Carbon dioxide; CDP-ethanolamine; Choline; Cytidine monophosphate; Cytidine triphosphate; DG(22:0/14:1(9Z)/0:0); Ethanolamine; Hydrogen Ion; L-Serine; O-Phosphoethanolamine; PC(22:0/14:1(9Z)); PE(22:0/14:1(9Z)); Phosphatidylcholine; PS(22:0/14:1(9Z)); Pyrophosphate

Description
Phosphatidylethanolamines (PE) are a class of phospholipids that incorporate a phosphoric acid headgroup into a diacylglycerol backbone. They are the second most abundant phospholipid in eukaryotic cell membranes, and contrary to phosphatidylcholine, it is concentrated with phosphatidylserine in the cell membrane's inner leaflet. In Homo sapiens, there exist two phosphatidylethanolamine biosynthesis pathways. In the visualization, all enzymes that are dark green in colour are membrane-localized. The first pathway synthesizes phosphatidylethanolamine from ethanolamine via the Kennedy pathway. First, the cytosol-localized enzyme choline/ethanolamine kinase catalyzes the conversion of choline into phosphocholine. Second, choline-phosphate cytidylyltransferase, localized to the endoplasmic reticulum membrane, catalyzes the conversion of phosphocholine to CDP-choline. Last, choline/ethanolaminephosphotransferase catalyzes phosphatidylcholine biosynthesis from CDP-choline. It requires either magnesium or manganese ions as cofactors. Phosphatidylethanolamine is also synthesized from phosphatidylserine at the mitochondrial inner membrane by phosphatidylserine decarboxylase. Phosphatidylserine, itself, is synthesized using a base-exchange reaction with phosphatidylcholine. This reaction is catalyzed by phosphatidylserine synthase which is located in the endoplasmic reticulum membrane.

References
PMID 9714798, PMID 10706593, PMID 19468303, PMID 15489334, PMID 21183079, PMID 9516423, PMID 161410